# Cardiolipin Biosynthesis CL(i-15:0/18:0/a-21:0/24:0) (SMP0320780)

Organism: Mus musculus
Category: Metabolite Pathway / Metabolic

## Summary
Cardiolipin (CL) is an important component of the inner mitochondrial membrane where it constitutes about 20% of the total lipid composition. It is essential for the optimal function of numerous enzymes that are involved in mitochondrial energy metabolism (Wikipedia). Cardiolipin biosynthesis occurs mainly in the mitochondria, but there also exists an alternative synthesis route for CDP-diacylglycerol that takes place in the endoplasmic reticulum. This second route may supplement this pathway. All membrane-localized enzymes are coloured dark green in the image. First, dihydroxyacetone phosphate (or glycerone phosphate) from glycolysis is used by the cytosolic enzyme glycerol-3-phosphate dehydrogenase [NAD(+)] to synthesize sn-glycerol 3-phosphate. Second, the mitochondrial outer membrane enzyme glycerol-3-phosphate acyltransferase esterifies an acyl-group to the sn-1 position of sn-glycerol 3-phosphate to form 1-acyl-sn-glycerol 3-phosphate (lysophosphatidic acid or LPA). Third, the enzyme 1-acyl-sn-glycerol-3-phosphate acyltransferase converts LPA into phosphatidic acid (PA or 1,2-diacyl-sn-glycerol 3-phosphate) by esterifying an acyl-group to the sn-2 position of the glycerol backbone. PA is then transferred to the inner mitochondrial membrane to continue cardiolipin synthesis. Fourth, magnesium-dependent phosphatidate cytidylyltransferase catalyzes the conversion of PA into CDP-diacylglycerol. Fifth, CDP-diacylglycerol--glycerol-3-phosphate 3-phosphatidyltransferase synthesizes phosphatidylglycerophosphate (PGP). Sixth, phosphatidylglycerophosphatase and protein-tyrosine phosphatase dephosphorylates PGP to form phosphatidylglycerol (PG). Last, cardiolipin synthase catalyzes the synthesis of cardiolipin by transferring a phosphatidyl group from a second CDP-diacylglycerol to PG. It requires a divalent metal cation cofactor.

## Reactions among these elements
1. Dihydroxyacetone phosphate + NADH => Glycerol 3-phosphate + NAD; catalysed by Glycerol-3-phosphate dehydrogenase [NAD(+)], cytoplasmic (Gpd1)
2. Isopentadecanoyl-CoA + Glycerol 3-phosphate => Coenzyme A + LysoPA(i-15:0/0:0); catalysed by Glycerol-3-phosphate acyltransferase

## Proteins
Glycerol-3-phosphate dehydrogenase [NAD(+)], cytoplasmic (Gpd1, P13707); Glycerol-3-phosphate dehydrogenase [NAD(+)], cytoplasmic (Gpd1, Q5DTS5); 1-Acyl-sn-glycerol-3-phosphate acyltransferase epsilon (Agpat5, Q9D1E8); 1-acyl-sn-glycerol-3-phosphate acyltransferase epsilon (Agpat5, Q8CGN6); Phosphatidate cytidylyltransferase 2 (Cds2, Q99L43); Phosphatidate cytidylyltransferase 2 (Cds2, Q6NSU1); CDP-diacylglycerol--glycerol-3-phosphate 3-phosphatidyltransferase, mitochondrial (Pgs1, Q8BHF7); CDP-diacylglycerol--glycerol-3-phosphate 3-phosphatidyltransferase, mitochondrial (Pgs1, Q8R4R7); Phosphatidylglycerophosphatase and protein-tyrosine phosphatase 1 (Ptpmt1, Q66GT5); Phosphatidylglycerophosphatase and protein-tyrosine phosphatase 1 (Ptpmt1, Q9D622); Glycerol-3-phosphate acyltransferase; Cardiolipin synthase

## Genes in the diagram
Gpam, Crls1

## Metabolites
Coenzyme A; Cytidine monophosphate; Cytidine triphosphate; Dihydroxyacetone phosphate; Glycerol 3-phosphate; Hydrogen Ion; Isopentadecanoyl-CoA; LysoPA(i-15:0/0:0); NAD; NADH; PA(i-15:0/18:0); PG(16:0/16:0); Phosphate; Pyrophosphate; Stearoyl-CoA; Water

## References
PMID 3027100, PMID 3755721, PMID 3015943, PMID 1721057, PMID 16682971, PMID 16141072